A KEGG organism pathway
Organism: Rhodococcus pseudokoreensis (Prokaryotes > Bacteria > Actinomycetota > Rhodococcus)
Derived from the reference map by orthology, which does not show that the pathway is active here.

## Reaction sequence 1
Step 1: ADP => dADP. dADP + Thioredoxin disulfide + H2O <=> Thioredoxin + ADP (R02017, EC 1.17.4.1). Catalysed by ribonucleoside-diphosphate reductase alpha chain: nrdE (JWS13_08975); ribonucleoside-diphosphate reductase beta chain: nrdF (JWS13_08970), JWS13_10145.
Step 2: dADP <=> dATP. ATP + dADP <=> ADP + dATP (R01137, EC 2.7.4.6). Catalysed by nucleoside-diphosphate kinase: ndk (JWS13_39650).
Step 3: New starting compound: GDP => dGDP. dGDP + Thioredoxin disulfide + H2O <=> GDP + Thioredoxin (R02019, EC 1.17.4.1). Catalysed by ribonucleoside-diphosphate reductase alpha chain: nrdE; ribonucleoside-diphosphate reductase beta chain: nrdF, JWS13_10145.
Step 4: dGDP <=> dGTP. ATP + dGDP <=> ADP + dGTP (R01857, EC 2.7.4.6). Catalysed by nucleoside-diphosphate kinase: ndk.
Step 5: New starting compound: CDP => dCDP. dCDP + Thioredoxin disulfide + H2O <=> Thioredoxin + CDP (R02024, EC 1.17.4.1). Catalysed by ribonucleoside-diphosphate reductase alpha chain: nrdE; ribonucleoside-diphosphate reductase beta chain: nrdF, JWS13_10145.
Step 6: dCDP <=> dCTP. ATP + dCDP <=> ADP + dCTP (R02326, EC 2.7.4.6). Catalysed by nucleoside-diphosphate kinase: ndk.
Step 7: New starting compound: UDP <=> dUDP. dUDP + Thioredoxin disulfide + H2O <=> Thioredoxin + UDP (R02018, EC 1.17.4.1). Catalysed by ribonucleoside-diphosphate reductase alpha chain: nrdE; ribonucleoside-diphosphate reductase beta chain: nrdF, JWS13_10145.
Step 8: dUDP <=> dUTP. ATP + dUDP <=> ADP + dUTP (R02331, EC 2.7.4.6). Catalysed by nucleoside-diphosphate kinase: ndk.

## Reaction sequence 2
Step 1: UDP <=> dUDP. Reaction R02018 (nrdE, nrdF, JWS13_10145), as in step 7 of reaction sequence 1.
Step 2: dUDP <=> dUTP. Reaction R02331 (ndk), as in step 8 of reaction sequence 1.
Step 3: dUTP => dUMP. dUTP + H2O <=> dUMP + Diphosphate (R02100, EC 3.6.1.23). Catalysed by dUTP diphosphatase: dut (JWS13_07380).
Step 4: dUMP => dTMP. dUMP + 5,10-Methylenetetrahydrofolate <=> Dihydrofolate + dTMP (R02101, EC 2.1.1.45). Catalysed by thymidylate synthase: JWS13_34135. Alternatively: 5,10-Methylenetetrahydrofolate + dUMP + NADPH + H+ <=> Tetrahydrofolate + dTMP + NADP+ (R06613, EC 2.1.1.148). Catalysed by thymidylate synthase (FAD): JWS13_07790.
Step 5: dTMP => dTDP. ATP + dTMP <=> ADP + dTDP (R02094, EC 2.7.4.9). Catalysed by dTMP kinase: JWS13_09540.
Step 6: dTDP <=> dTTP. ATP + dTDP <=> ADP + dTTP (R02093, EC 2.7.4.6). Catalysed by nucleoside-diphosphate kinase: ndk.

## Reaction sequence 3
Step 1: IMP => Xanthosine 5'-phosphate. IMP + NAD+ + H2O <=> Xanthosine 5'-phosphate + NADH + H+ (R01130, EC 1.1.1.205). Catalysed by IMP dehydrogenase: JWS13_10205, guaB (JWS13_10210).
Step 2: Xanthosine 5'-phosphate => GMP. ATP + Xanthosine 5'-phosphate + Ammonia <=> AMP + Diphosphate + GMP (R01230, EC 6.3.5.2). Catalysed by GMP synthase (glutamine-hydrolysing): guaA (JWS13_10195). Alternatively: ATP + Xanthosine 5'-phosphate + L-Glutamine + H2O <=> AMP + Diphosphate + GMP + L-Glutamate (R01231, EC 6.3.5.2). Catalysed by GMP synthase (glutamine-hydrolysing): guaA.
Step 3: GMP <=> GDP. ATP + GMP <=> ADP + GDP (R00332, EC 2.7.4.8). Catalysed by guanylate kinase: gmk (JWS13_06735).
Step 4: GDP <=> GTP. ATP + GDP <=> ADP + GTP (R00330, EC 2.7.4.6). Catalysed by nucleoside-diphosphate kinase: ndk.

## Reaction sequence 4
Step 1: UMP <=> UDP. ATP + UMP <=> ADP + UDP (R00158, EC 2.7.4.22). Catalysed by uridylate kinase: JWS13_08380.
Step 2: UDP <=> UTP. ATP + UDP <=> ADP + UTP (R00156, EC 2.7.4.6). Catalysed by nucleoside-diphosphate kinase: ndk.
Step 3: UTP => CTP. ATP + UTP + Ammonia <=> ADP + Orthophosphate + CTP (R00571, EC 6.3.4.2). Catalysed by CTP synthase: JWS13_41570. Alternatively: ATP + UTP + L-Glutamine + H2O <=> ADP + Orthophosphate + CTP + L-Glutamate (R00573, EC 6.3.4.2). Catalysed by CTP synthase: JWS13_41570.
Step 4: CTP <=> CDP. ATP + CDP <=> ADP + CTP (R00570, EC 2.7.4.6). Catalysed by nucleoside-diphosphate kinase: ndk.

## Reaction sequence 5 (genes listed for only part of it)
Step 1: AMP => IMP. Reaction R00181. No gene is listed for this step.
Step 2: IMP => Inosine. IMP + H2O <=> Inosine + Orthophosphate (R01126, EC 3.1.3.5). Catalysed by 5'-nucleotidase: JWS13_22415; 5'-nucleotidase: JWS13_34230; 5'/3'-nucleotidase: JWS13_19615, JWS13_24065.
Step 3: From the substrate of step 1: AMP => Adenosine. AMP + H2O <=> Adenosine + Orthophosphate (R00183, EC 3.1.3.5). Catalysed by 5'-nucleotidase: JWS13_22415; 5'-nucleotidase: JWS13_34230; 5'/3'-nucleotidase: JWS13_19615, JWS13_24065.
Step 4: Adenosine => Inosine. Adenosine + H2O <=> Inosine + Ammonia (R01560, EC 3.5.4.4). Catalysed by adenosine deaminase: JWS13_09905; purine-nucleoside/S-methyl-5'-thioadenosine phosphorylase / adenosine deaminase: pgeF (JWS13_40790).
Step 5: Inosine <=> Hypoxanthine. Inosine + Orthophosphate <=> Hypoxanthine + alpha-D-Ribose 1-phosphate (R01863, EC 2.4.2.1). Catalysed by purine-nucleoside phosphorylase: JWS13_09865; purine-nucleoside/S-methyl-5'-thioadenosine phosphorylase / adenosine deaminase: pgeF.
Step 6: Hypoxanthine => Xanthine. Hypoxanthine + NAD+ + H2O <=> Xanthine + NADH + H+ (R01768, EC 1.17.1.4). Catalysed by xanthine dehydrogenase YagR molybdenum-binding subunit: JWS13_44745; xanthine dehydrogenase YagS FAD-binding subunit: JWS13_44750; xanthine dehydrogenase YagT iron-sulfur-binding subunit: JWS13_44755.
Step 7: Xanthine => Urate. Xanthine + NAD+ + H2O <=> Urate + NADH + H+ (R02103, EC 1.17.1.4). Catalysed by xanthine dehydrogenase YagR molybdenum-binding subunit: JWS13_44745; xanthine dehydrogenase YagS FAD-binding subunit: JWS13_44750; xanthine dehydrogenase YagT iron-sulfur-binding subunit: JWS13_44755.

## Reaction sequence 6
Step 1: IMP => N6-(1,2-Dicarboxyethyl)-AMP. GTP + IMP + L-Aspartate <=> GDP + Orthophosphate + N6-(1,2-Dicarboxyethyl)-AMP (R01135, EC 6.3.4.4). Catalysed by adenylosuccinate synthase: JWS13_13820.
Step 2: N6-(1,2-Dicarboxyethyl)-AMP => AMP. N6-(1,2-Dicarboxyethyl)-AMP <=> Fumarate + AMP (R01083, EC 4.3.2.2). Catalysed by adenylosuccinate lyase: JWS13_18065.
Step 3: AMP <=> ADP. ATP + AMP <=> 2 ADP (R00127, EC 2.7.4.3). Catalysed by adenylate kinase: JWS13_10465, JWS13_19865.
Step 4: ADP <=> ATP. ATP + NDP <=> ADP + Nucleoside triphosphate (R00331, EC 2.7.4.6). Catalysed by nucleoside-diphosphate kinase: ndk.

## Reaction sequence 7
Step 1: GMP => Guanosine. GMP + H2O <=> Guanosine + Orthophosphate (R01227, EC 3.1.3.5). Catalysed by 5'-nucleotidase: JWS13_22415; 5'-nucleotidase: JWS13_34230; 5'/3'-nucleotidase: JWS13_19615, JWS13_24065.
Step 2: Guanosine <=> Guanine. Guanosine + Orthophosphate <=> Guanine + alpha-D-Ribose 1-phosphate (R02147, EC 2.4.2.1). Catalysed by purine-nucleoside phosphorylase: JWS13_09865; purine-nucleoside/S-methyl-5'-thioadenosine phosphorylase / adenosine deaminase: pgeF.
Step 3: Guanine => Xanthine. Guanine + H2O <=> Xanthine + Ammonia (R01676, EC 3.5.4.3). Catalysed by guanine deaminase: JWS13_23915.
Step 4: Xanthine => Urate. Reaction R02103 (JWS13_44745, JWS13_44750, JWS13_44755), as in step 7 of reaction sequence 5.

## Further reactions
- Adenine <=> AMP. AMP + Diphosphate <=> Adenine + 5-Phospho-alpha-D-ribose 1-diphosphate (R00190, EC 2.4.2.7). Catalysed by adenine phosphoribosyltransferase: JWS13_07025.
- Adenine => Hypoxanthine. Adenine + H2O <=> Hypoxanthine + Ammonia (R01244, EC 3.5.4.2). Catalysed by adenine deaminase: JWS13_11065.
- Hypoxanthine => IMP. IMP + Diphosphate <=> Hypoxanthine + 5-Phospho-alpha-D-ribose 1-diphosphate (R01132, EC 2.4.2.8). Catalysed by hypoxanthine phosphoribosyltransferase: hpt (JWS13_21130).
- GMP => IMP. IMP + Ammonia + NADP+ <=> GMP + NADPH + H+ (R01134, EC 1.7.1.7). Catalysed by GMP reductase: JWS13_06320.
- dGTP => Deoxyguanosine. dGTP + H2O <=> Deoxyguanosine + Triphosphate (R01856, EC 3.1.5.1). Catalysed by dGTPase: JWS13_40130.
- dGMP => Deoxyguanosine. dGMP + H2O <=> Deoxyguanosine + Orthophosphate (R01968, EC 3.1.3.5). Catalysed by 5'-nucleotidase: JWS13_22415; 5'-nucleotidase: JWS13_34230; 5'/3'-nucleotidase: JWS13_19615, JWS13_24065.
- Deoxyguanosine <=> Guanine. Deoxyguanosine + Orthophosphate <=> Guanine + 2-Deoxy-D-ribose 1-phosphate (R01969, EC 2.4.2.1). Catalysed by purine-nucleoside phosphorylase: JWS13_09865.
- Guanine => GMP. GMP + Diphosphate <=> Guanine + 5-Phospho-alpha-D-ribose 1-diphosphate (R01229, EC 2.4.2.8). Catalysed by hypoxanthine phosphoribosyltransferase: hpt.
- dGMP <=> dGDP. ATP + dGMP <=> ADP + dGDP (R02090, EC 2.7.4.8). Catalysed by guanylate kinase: gmk.
- Cytosine => Uracil. Cytosine + H2O <=> Uracil + Ammonia (R00974, EC 3.5.4.1). Catalysed by cytosine/creatinine deaminase: JWS13_16315.
- Uracil => UMP. UMP + Diphosphate <=> Uracil + 5-Phospho-alpha-D-ribose 1-diphosphate (R00966, EC 2.4.2.9). Catalysed by uracil phosphoribosyltransferase: upp (JWS13_09875), upp (JWS13_43725); pyrimidine operon attenuation protein / uracil phosphoribosyltransferase: pyrR (JWS13_06775).
- UMP => Uridine. UMP + H2O <=> Uridine + Orthophosphate (R00963, EC 3.1.3.5). Catalysed by 5'-nucleotidase: JWS13_22415; 5'-nucleotidase: JWS13_34230; 5'/3'-nucleotidase: JWS13_19615, JWS13_24065.
- CMP => Cytidine. CMP + H2O <=> Cytidine + Orthophosphate (R00511, EC 3.1.3.5). Catalysed by 5'-nucleotidase: JWS13_22415; 5'-nucleotidase: JWS13_34230; 5'/3'-nucleotidase: JWS13_19615, JWS13_24065.
- CMP <=> CDP. ATP + CMP <=> ADP + CDP (R00512, EC 2.7.4.25). Catalysed by CMP/dCMP kinase: JWS13_41605.
- Cytidine => Uridine. Cytidine + H2O <=> Uridine + Ammonia (R01878, EC 3.5.4.5). Catalysed by cytidine deaminase: JWS13_09915.
- dUMP => dUDP. ATP + dUMP <=> ADP + dUDP (R02098, EC 2.7.4.9). Catalysed by dTMP kinase: JWS13_09540.
- dUMP => Deoxyuridine. dUMP + H2O <=> Deoxyuridine + Orthophosphate (R02102, EC 3.1.3.5). Catalysed by 5'-nucleotidase: JWS13_22415; 5'-nucleotidase: JWS13_34230; 5'/3'-nucleotidase: JWS13_19615, JWS13_24065.
- dCMP => Deoxycytidine. dCMP + H2O <=> Deoxycytidine + Orthophosphate (R01664, EC 3.1.3.5). Catalysed by 5'-nucleotidase: JWS13_22415; 5'-nucleotidase: JWS13_34230; 5'/3'-nucleotidase: JWS13_19615, JWS13_24065.
- dCMP <=> dCDP. ATP + dCMP <=> ADP + dCDP (R01665, EC 2.7.4.25). Catalysed by CMP/dCMP kinase: JWS13_41605.
- Deoxycytidine => Deoxyuridine. Deoxycytidine + H2O <=> Deoxyuridine + Ammonia (R02485, EC 3.5.4.5). Catalysed by cytidine deaminase: JWS13_09915.
- dCTP => dUTP. dCTP + H2O <=> dUTP + Ammonia (R02325, EC 3.5.4.13). Catalysed by dCTP deaminase: JWS13_14755.
- dTMP => Thymidine. dTMP + H2O <=> Thymidine + Orthophosphate (R01569, EC 3.1.3.5). Catalysed by 5'-nucleotidase: JWS13_22415; 5'-nucleotidase: JWS13_34230; 5'/3'-nucleotidase: JWS13_19615, JWS13_24065.
- Thymidine <=> Thymine. Thymidine + Orthophosphate <=> Thymine + 2-Deoxy-D-ribose 1-phosphate (R01570, EC 2.4.2.4). Catalysed by thymidine phosphorylase: JWS13_09910.
- dTTP => dTMP. dTTP + H2O <=> dTMP + Diphosphate (R11323, EC 3.6.1.9, 3.6.1.-). Catalysed by nucleoside triphosphate diphosphatase: JWS13_12920; nucleoside triphosphate pyrophosphatase: maf (JWS13_09695).
- Inosine => Hypoxanthine. Inosine + H2O <=> Hypoxanthine + D-Ribose (R01770, EC 3.2.2.1). Catalysed by purine nucleosidase: JWS13_06355.
- Adenosine <=> AMP. ATP + Adenosine <=> ADP + AMP (R00185, EC 2.7.1.20). Catalysed by adenosine kinase: JWS13_40515.
- Adenosine => Adenine. Adenosine + H2O <=> Adenine + D-Ribose (R01245, EC 3.2.2.1). Catalysed by purine nucleosidase: JWS13_06355.
- Adenosine <=> Adenine. Adenosine + Orthophosphate <=> Adenine + alpha-D-Ribose 1-phosphate (R01561, EC 2.4.2.1). Catalysed by purine-nucleoside phosphorylase: JWS13_09865; purine-nucleoside/S-methyl-5'-thioadenosine phosphorylase / adenosine deaminase: pgeF.
- Xanthine => Xanthosine 5'-phosphate. Xanthosine 5'-phosphate + Diphosphate <=> Xanthine + 5-Phospho-alpha-D-ribose 1-diphosphate (R02142, EC 2.4.2.8). Catalysed by hypoxanthine phosphoribosyltransferase: hpt.
- Xanthosine 5'-phosphate => Xanthosine. Xanthosine 5'-phosphate + H2O <=> Xanthosine + Orthophosphate (R02719, EC 3.1.3.5). Catalysed by 5'-nucleotidase: JWS13_22415; 5'-nucleotidase: JWS13_34230; 5'/3'-nucleotidase: JWS13_19615, JWS13_24065.
- Xanthosine => Xanthine. Xanthosine + H2O <=> Xanthine + D-Ribose (R02143, EC 3.2.2.1). Catalysed by purine nucleosidase: JWS13_06355.
- Xanthosine <=> Xanthine. Xanthosine + Orthophosphate <=> Xanthine + alpha-D-Ribose 1-phosphate (R02297, EC 2.4.2.1). Catalysed by purine-nucleoside phosphorylase: JWS13_09865.
- ATP => AMP. ATP + H2O <=> AMP + Diphosphate (R00087, EC 3.6.1.9). Catalysed by nucleoside triphosphate diphosphatase: JWS13_12920.
- GTP => GMP. GTP + H2O <=> GMP + Diphosphate (R00426, EC 3.6.1.9). Catalysed by nucleoside triphosphate diphosphatase: JWS13_12920.
- UTP => UMP. UTP + H2O <=> UMP + Diphosphate (R00662, EC 3.6.1.9, 3.6.1.-). Catalysed by nucleoside triphosphate diphosphatase: JWS13_12920; nucleoside triphosphate pyrophosphatase: maf.
- CTP => CMP. CTP + H2O <=> CMP + Diphosphate (R00515, EC 3.6.1.9, 3.6.1.-). Catalysed by nucleoside triphosphate diphosphatase: JWS13_12920; nucleoside triphosphate pyrophosphatase: maf.
- Guanosine => Guanine. Guanosine + H2O <=> Guanine + D-Ribose (R01677, EC 3.2.2.1). Catalysed by purine nucleosidase: JWS13_06355.
- XTP => Xanthosine 5'-phosphate. XTP + H2O <=> Xanthosine 5'-phosphate + Diphosphate (R02720, EC 3.6.1.66). Catalysed by XTP/dITP diphosphohydrolase: rdgB (JWS13_38815).
- dIDP <=> dITP. ATP + dIDP <=> ADP + dITP (R03530, EC 2.7.4.6). Catalysed by nucleoside-diphosphate kinase: ndk.
- dITP => 2'-Deoxyinosine 5'-phosphate. dITP + H2O <=> 2'-Deoxyinosine 5'-phosphate + Diphosphate (R03531, EC 3.6.1.66). Catalysed by XTP/dITP diphosphohydrolase: rdgB.
- 2'-Deoxyinosine 5'-phosphate => Deoxyinosine. 2'-Deoxyinosine 5'-phosphate + H2O <=> Deoxyinosine + Orthophosphate (R12958, EC 3.1.3.5). Catalysed by 5'-nucleotidase: JWS13_22415; 5'-nucleotidase: JWS13_34230; 5'/3'-nucleotidase: JWS13_19615, JWS13_24065.
- Deoxyinosine <=> Hypoxanthine. Deoxyinosine + Orthophosphate <=> Hypoxanthine + 2-Deoxy-D-ribose 1-phosphate (R02748, EC 2.4.2.1). Catalysed by purine-nucleoside phosphorylase: JWS13_09865.
- IDP <=> ITP. ATP + IDP <=> ADP + ITP (R00722, EC 2.7.4.6). Catalysed by nucleoside-diphosphate kinase: ndk.
- dAMP <=> dADP. ATP + dAMP <=> ADP + dADP (R01547, EC 2.7.4.3). Catalysed by adenylate kinase: JWS13_10465, JWS13_19865.
- dAMP => Deoxyadenosine. dAMP + H2O <=> Deoxyadenosine + Orthophosphate (R02088, EC 3.1.3.5). Catalysed by 5'-nucleotidase: JWS13_22415; 5'-nucleotidase: JWS13_34230; 5'/3'-nucleotidase: JWS13_19615, JWS13_24065.
- Deoxyadenosine => Deoxyinosine. Deoxyadenosine + H2O <=> Deoxyinosine + Ammonia (R02556, EC 3.5.4.4). Catalysed by adenosine deaminase: JWS13_09905.
- Deoxyadenosine <=> Adenine. Deoxyadenosine + Orthophosphate <=> Adenine + 2-Deoxy-D-ribose 1-phosphate (R02557, EC 2.4.2.1). Catalysed by purine-nucleoside phosphorylase: JWS13_09865.

Name of this pathway: Nucleotide metabolism - Rhodococcus pseudokoreensis
KEGG pathway rpsk01232
Class: Pathway map

## Modules complete in this genome
- Adenine ribonucleotide biosynthesis, IMP => ADP,ATP (M00049)
- Guanine ribonucleotide biosynthesis, IMP => GDP,GTP (M00050)
- Pyrimidine ribonucleotide biosynthesis, UMP => UDP/UTP,CDP/CTP (M00052)
- Deoxyribonucleotide biosynthesis, ADP/GDP/CDP/UDP => dATP/dGTP/dCTP/dUTP (M00053)
- Pyrimidine deoxyribonucleotide biosynthesis, UDP => dTTP (M00938)
- Guanine ribonucleotide degradation, GMP => Urate (M00959)
- Adenine ribonucleotide degradation, AMP => Urate (M00958)
